One subsystem of AGORA2 Salmonella enterica subsp enterica serovar Enteritidis str 18569, a genome-scale metabolic model of Salmonella enterica subsp enterica serovar Enteritidis str 18569, version 2.01: 85 reactions and 69 genes.

1. 2,3-Cyclic UMP 3-nucleotidohydrolase, EC 3.1.4.16
   2,3-cyclic UMP(1-) + H2O → 3-UMP(2-) + H+  (cytosol)
   Genes: SEE18569_RS19940 or WP_000589390.1
   MetaNetX MNXR34

2. 2,3-Cyclic CMP 3-nucleotidohydrolase, EC 3.1.4.16
   2,3-Cyclic CMP + H2O → 3-cmp + H+  (cytosol)
   Genes: SEE18569_RS19940 or WP_000589390.1
   MetaNetX MNXR35

3. 2,3-Cyclic AMP 3-nucleotidohydrolase, EC 3.1.4.16
   2,3-Cyclic AMP + H2O → 3-AMP(2-) + H+  (cytosol)
   Genes: SEE18569_RS19940 or WP_000589390.1
   MetaNetX MNXR36

4. 2,3-Cyclic GMP 3-nucleotidohydrolase, EC 3.1.4.16
   2,3-Cyclic GMP + H2O → 3-GMP + H+  (cytosol)
   Genes: WP_000589390.1 or SEE18569_RS19940
   MetaNetX MNXR37

5. Adenylate Kinase, EC 2.7.4.3
   AMP + ATP ⇌ 2 ADP  (cytosol)
   Genes: 696867.3.188_17.peg
   Rhea 12976; KEGG R00127; MetaNetX MNXR95450

6. Adentylate Kinase (GTP), EC 2.7.4.10, 2.7.4.4
   AMP + GTP ⇌ ADP + GDP  (cytosol)
   Genes: 696867.3.188_17.peg
   MetaNetX MNXR95452

7. Adenylate Cyclase, EC 4.6.1.1
   ATP → 3,5-cyclic AMP(1-) + Diphosphate  (cytosol)
   Genes: (WP_000281718.1 or SEE18569_RS22195 or SEE18569_RS03155) or (WP_000281718.1 or SEE18569_RS03155 or SEE18569_RS22195)
   Rhea 15392; KEGG R00089; MetaNetX MNXR95444

8. 3, 5-Cyclic-Nucleotide Phosphodiesterase, EC 3.1.4.17, 3.1.4.53
   3,5-cyclic AMP(1-) + H2O → AMP + H+  (cytosol)
   Genes: SEE18569_RS03250
   Rhea 25280; KEGG R00191; MetaNetX MNXR95886

9. ADPribose Diphosphatase, EC 3.6.1.13
   ADPribose + H2O → AMP + 2 H+ + alpha-D-Ribose 5-phosphate  (cytosol)
   Genes: SEE18569_RS03240
   MetaNetX MNXR95480

10. AMP nucleosidase, EC 3.2.2.4
   AMP + H2O → Adenine + alpha-D-Ribose 5-phosphate  (cytosol)
   Genes: WP_000428191.1 or SEE18569_RS08550
   MetaNetX MNXR68363

11. Purine-Nucleoside Phosphorylase (Adenosine), EC 2.4.2.1
   Adenosine + phosphate ⇌ Adenine + alpha-D-Ribose 1-phosphate  (cytosol)
   Genes: SEE18569_RS19120 or SEE18569_RS06480 or (WP_001119748.1 or WP_000224865.1)
   Rhea 27645; KEGG R01561; MetaNetX MNXR103343

12. Purine-Nucleoside Phosphorylase (Xanthosine), EC 2.4.2.-, 2.4.2.1
   phosphate + xanthosine ⇌ alpha-D-Ribose 1-phosphate + Xanthine  (cytosol)
   Genes: SEE18569_RS19120 or SEE18569_RS06480 or (WP_001119748.1 or WP_000224865.1)
   Rhea 27641; KEGG R02297; MetaNetX MNXR103349

13. Ap4A hydrolase, EC 3.6.1.41
   P(1),P(4)-bis(5-adenosyl) tetraphosphate(4-) + H2O → 2 ADP + 2 H+  (cytosol)
   Genes: SEE18569_RS18535
   MetaNetX MNXR734

14. 3, 5-Bisphosphate Nucleotidase, EC 3.1.3.7, 3.1.3.97
   H2O + adenosine 3,5-bismonophosphate(4-) → AMP + phosphate  (cytosol)
   Genes: SEE18569_RS19935 or WP_001241922.1
   Rhea 10043; KEGG R00188; MetaNetX MNXR96321

15. 3,5-Cyclic-nucleotide 5-nucleotidohydrolase
   3,5-Cyclic nucleotide + H2O ⇌ Nucleoside 5-phosphate  (cytosol)
   Genes: SEE18569_RS03250

16. ATPcytidine 5-Phosphotransferase, EC 2.7.1.213, 2.7.1.48
   ATP + Cytidine → ADP + CMP + H+  (cytosol)
   Genes: SEE18569_RS07965 or WP_000132082.1 or (WP_000806786.1 or SEE18569_RS04305)
   Rhea 24677; KEGG R00513; MetaNetX MNXR97041

17. cytidine kinase (GTP), EC 2.7.1.213, 2.7.1.48
   Cytidine + GTP → CMP + GDP + H+  (cytosol)
   Genes: SEE18569_RS07965 or WP_000132082.1 or (SEE18569_RS04305 or WP_000806786.1)
   Rhea 28165; KEGG R00517; MetaNetX MNXR97042

18. Cytidylate Kinase (CMP), EC 2.7.4.14, 2.7.4.25
   ATP + CMP ⇌ ADP + CDP  (cytosol)
   Genes: SEE18569_RS14415 or WP_000125007.1
   Rhea 11603; KEGG R00512; MetaNetX MNXR97047

19. adenylate kinase (CTP)
   AMP + CTP ⇌ ADP + CDP  (cytosol)
   Genes: 696867.3.188_17.peg

20. Nucleoside-Diphosphate Kinase (ATP:CDP), EC 2.7.4.6
   ATP + CDP ⇌ ADP + CTP  (cytosol)
   Genes: SEE18569_RS05960 or WP_000963846.1
   Rhea 25240; KEGG R00570; MetaNetX MNXR101936

21. dCTP deaminase, EC 3.5.4.13
   CTP + H2O + H+ → Ammonium + UTP  (cytosol)
   Genes: SEE18569_RS07970 or WP_001234783.1
   MetaNetX MNXR82167

22. CTP Synthase (NH3), EC 6.3.4.2
   ATP + Ammonium + UTP → ADP + CTP + 2 H+ + phosphate  (cytosol)
   Genes: SEE18569_RS04450 or (WP_000207646.1 or SEE18569_RS02740)
   Rhea 16600; KEGG R00571; MetaNetX MNXR96944

23. ribonucleoside-triphosphate reductase (CTP), EC 1.17.4.2
   CTP + Reduced thioredoxin → dCTP + H2O + Oxidized thioredoxin  (cytosol)
   Genes: SEE18569_RS19795
   KEGG R02022; MetaNetX MNXR104076

24. adenylate kinase (dCTP)
   AMP + dCTP ⇌ ADP + dCDP  (cytosol)
   Genes: 696867.3.188_17.peg

25. Cytidylate Kinase (dCMP), EC 2.7.4.13, 2.7.4.14, 2.7.4.25
   ATP + dCMP ⇌ ADP + dCDP  (cytosol)
   Genes: SEE18569_RS14415 or WP_000125007.1
   Rhea 25097; KEGG R01665; MetaNetX MNXR97053

26. Nucleoside-Diphosphate Kinase (ATP:dCDP), EC 2.7.4.6
   ATP + dCDP ⇌ ADP + dCTP  (cytosol)
   Genes: SEE18569_RS05960 or WP_000963846.1
   Rhea 27681; KEGG R02326; MetaNetX MNXR101939

27. dCTP deaminase, EC 3.5.4.13
   dCTP + H2O + H+ → dUTP + Ammonium  (cytosol)
   Genes: WP_001234783.1 or SEE18569_RS07970
   Rhea 22683; KEGG R02325; MetaNetX MNXR97201

28. adenylate kinase (dUTP)
   AMP + dUTP ⇌ ADP + dUDP  (cytosol)
   Genes: 696867.3.188_17.peg

29. Nucleoside-Diphosphate Kinase (ATP:dUDP), EC 2.7.4.6
   ATP + dUDP ⇌ ADP + dUTP  (cytosol)
   Genes: SEE18569_RS05960 or WP_000963846.1
   Rhea 28585; KEGG R02331; MetaNetX MNXR101938

30. ATP:dUMP Phosphotransferase, EC 3.2.1.18
   ATP + dUMP ⇌ ADP + dUDP  (cytosol)
   Genes: SEE18569_RS00460 or WP_000046966.1
   MetaNetX MNXR70065

31. UTPcytidine 5-phosphotransferase, EC 2.7.1.48
   Cytidine + UTP → CMP + H+ + UDP  (cytosol)
   Genes: SEE18569_RS07965 or WP_000132082.1 or (SEE18569_RS04305 or WP_000806786.1)
   MetaNetX MNXR73672

32. Nucleoside-Diphosphate Kinase (ATP:UDP), EC 2.7.4.6
   ATP + UDP ⇌ ADP + UTP  (cytosol)
   Genes: 696867.3.3264_16.peg
   Rhea 25101; KEGG R00156; MetaNetX MNXR101935

33. ribonucleoside-triphosphate reductase (UTP), EC 1.17.4.2
   Reduced thioredoxin + UTP → dUTP + H2O + Oxidized thioredoxin  (cytosol)
   Genes: SEE18569_RS19795
   KEGG R02023; MetaNetX MNXR104079

34. Uridine triphosphate:AMP phosphotransferase, EC 2.7.4.10
   AMP + UTP ⇌ ADP + UDP  (cytosol)
   Genes: 696867.3.188_17.peg
   MetaNetX MNXR73615

35. Ribonucleoside-Diphosphate Reductase (CDP), EC 1.17.4.1
   CDP + Reduced thioredoxin → dCDP + H2O + Oxidized thioredoxin  (cytosol)
   Genes: SEE18569_RS07240 or (SEE18569_RS05185 and SEE18569_RS05195 and SEE18569_RS05190) or SEE18569_RS07245
   KEGG R02024; MetaNetX MNXR104064

36. Deoxyguanylate Kinase (dGMP:ATP), EC 2.7.4.12, 2.7.4.13, 2.7.4.8
   ATP + dGMP ⇌ ADP + dGDP  (cytosol)
   Genes: (WP_000046966.1 or SEE18569_RS00460) or (WP_000046966.1 or SEE18569_RS00460)
   Rhea 12700; KEGG R02090; MetaNetX MNXR97320

37. adenylate kinase (dGTP)
   AMP + dGTP ⇌ ADP + dGDP  (cytosol)
   Genes: 696867.3.188_17.peg

38. Nucleoside-Diphosphate Kinase (ATP:dGDP), EC 2.7.4.6
   ATP + dGDP ⇌ ADP + dGTP  (cytosol)
   Genes: SEE18569_RS05960 or WP_000963846.1
   Rhea 27693; KEGG R01857; MetaNetX MNXR96118

39. Nucleoside triphosphate tripolyhydrolase, EC 3.1.5.1
   dGTP + H2O → Deoxyguanosine + triphosphate(5-)  (cytosol)
   Genes: WP_000146451.1
   MetaNetX MNXR69563

40. adenylate kinase (Inorganic triphosphate), EC 2.7.4.3
   AMP + triphosphate(5-) ⇌ ADP + Diphosphate  (cytosol)
   Genes: WP_001220237.1 or SEE18569_RS16590
   MetaNetX MNXR480

41. Deoxyuridine Kinase (ATP:Deoxyuridine), EC 2.7.1.145, 2.7.1.21
   ATP + Deoxyuridine → ADP + dUMP + H+  (cytosol)
   Genes: (SEE18569_RS12340 or WP_000068095.1) or WP_001173663.1
   Rhea 28209; KEGG R02099; MetaNetX MNXR97817

42. Thymidylate Synthase, EC 2.1.1.45
   dUMP + 5,10-Methylenetetrahydrofolate → 7,8-Dihydrofolate + dTMP  (cytosol)
   Genes: 696867.3.3675_20.peg
   KEGG R02101; MetaNetX MNXR104889

43. DTMP Kinase, EC 2.7.4.12, 2.7.4.13, 2.7.4.9
   ATP + dTMP → ADP + dTDP  (cytosol)
   Genes: WP_000535396.1 or SEE18569_RS09385
   Rhea 13520; KEGG R02094; MetaNetX MNXR97804

44. adenylate kinase (dTTP)
   AMP + dTTP ⇌ ADP + dTDP  (cytosol)
   Genes: 696867.3.188_17.peg

45. Nucleoside-Diphosphate Kinase (ATP:dTDP), EC 2.7.4.6
   ATP + dTDP ⇌ ADP + dTTP  (cytosol)
   Genes: SEE18569_RS05960 or WP_000963846.1
   Rhea 27685; KEGG R02093; MetaNetX MNXR101937

46. Deoxyuridine Phosphorylase, EC 2.4.2.1, 2.4.2.2, 2.4.2.3, 2.4.2.4
   Deoxyuridine + phosphate ⇌ 2-Deoxy-D-ribose 1-phosphate + uracil  (cytosol)
   Genes: SEE18569_RS19120 or (WP_001119748.1 or WP_000224865.1)
   Rhea 22827; KEGG R02484; MetaNetX MNXR97818

47. guanosine-5-triphosphate,3-diphosphate diphosphatase, EC 3.6.1.40
   Guanosine 3-diphosphate 5-triphosphate + H2O → H+ + phosphate + Guanosine 3,5-bis(diphosphate)  (cytosol)
   Genes: WP_001089447.1 or SEE18569_RS22320
   MetaNetX MNXR69191

48. guanosine-3,5-bis(diphosphate) 3-diphosphatase, EC 3.1.7.2
   H2O + Guanosine 3,5-bis(diphosphate) → GDP + Diphosphate  (cytosol)
   Genes: SEE18569_RS00450 or SEE18569_RS04405
   MetaNetX MNXR69771

49. Inosine hydrolase, EC 3.2.2.8
   H2O + Inosine → Hypoxanthine + D-ribose  (cytosol)
   Genes: SEE18569_RS18725
   MetaNetX MNXR69281

50. Nucleoside-Diphosphate Kinase (ATP:GDP), EC 2.7.4.6
   ATP + GDP ⇌ ADP + GTP  (cytosol)
   Genes: SEE18569_RS05960 or WP_000963846.1
   Rhea 27689; KEGG R00330; MetaNetX MNXR96119

51. Nucleoside-Diphosphate Kinase (ATP:DIDP), EC 2.7.4.6
   ATP + dIDP ⇌ ADP + dITP(4-)  (cytosol)
   Genes: WP_000963846.1
   Rhea 30942; KEGG R03530; MetaNetX MNXR101934

52. ATP:nucleoside-phosphate phosphotransferase
   ATP + Nucleoside phosphate ⇌ ADP + Nucleoside diphosphate  (cytosol)
   Genes: WP_000046966.1 or SEE18569_RS00460

53. 5-Nucleotidase (dAMP), EC 3.1.3.5, 3.1.3.89
   dAMP(2-) + H2O → 2-deoxyadenosine + phosphate  (cytosol)
   Genes: SEE18569_RS21370 or SEE18569_RS18820 or SEE18569_RS16560
   Rhea 29374; KEGG R02088; MetaNetX MNXR102036

54. Deoxyadenosine Deaminase, EC 3.5.4.4
   2-deoxyadenosine + H2O + H+ → Deoxyinosine + Ammonium  (cytosol)
   Genes: WP_000565571.1 or SEE18569_RS10775
   Rhea 28193; KEGG R02556; MetaNetX MNXR97076

55. 5-Nucleotidase (AMP), EC 3.1.3.5
   AMP + H2O → Adenosine + phosphate  (cytosol)
   Genes: SEE18569_RS21370 or SEE18569_RS16560 or SEE18569_RS18820
   Rhea 29378; KEGG R00183; MetaNetX MNXR102037

56. Adenosine Kinase, EC 2.7.1.20, 2.7.1.74
   Adenosine + ATP → ADP + AMP + H+  (cytosol)
   Genes: SEE18569_RS18260 or WP_001270913.1
   Rhea 20827; KEGG R00185; MetaNetX MNXR95456

57. 5-Nucleotidase (dGMP), EC 3.1.3.5, 3.1.3.89
   dGMP + H2O → Deoxyguanosine + phosphate  (cytosol)
   Genes: SEE18569_RS21370 or SEE18569_RS16560 or SEE18569_RS18820
   Rhea 29382; KEGG R01968; MetaNetX MNXR102038

58. 3, 5-Cyclic-Nucleotide Phosphodiesterase, EC 3.1.4.17, 3.1.4.35
   3,5-cyclic GMP(1-) + H2O → GMP + H+  (cytosol)
   Genes: SEE18569_RS03250
   Rhea 16960; KEGG R01234; MetaNetX MNXR100078

59. Guanylate Kinase (GMP:ATP), EC 2.7.4.8
   ATP + GMP ⇌ ADP + GDP  (cytosol)
   Genes: (WP_000046966.1 or SEE18569_RS00460) or (WP_000046966.1 or SEE18569_RS00460)
   Rhea 20783; KEGG R00332; MetaNetX MNXR100144

60. guanylate kinase (GMPdATP), EC 2.7.4.8
   dATP + GMP ⇌ dADP + GDP  (cytosol)
   Genes: WP_000046966.1 or SEE18569_RS00460
   MetaNetX MNXR69139

61. adenylate kinase (dATP)
   AMP + dATP ⇌ ADP + dADP  (cytosol)
   Genes: 696867.3.188_17.peg

62. Nucleoside-Diphosphate Kinase (ATP:dADP), EC 2.7.4.6
   ATP + dADP ⇌ ADP + dATP  (cytosol)
   Genes: SEE18569_RS05960 or WP_000963846.1
   Rhea 27677; KEGG R01137; MetaNetX MNXR101940

63. ATP:AMP Phosphotransferase Ec:2.7.4.11
   ATP + dAMP(2-) ⇌ ADP + dADP  (cytosol)
   Genes: SEE18569_RS16590 or WP_001220237.1
   MetaNetX MNXR68634

64. GMP Reductase, EC 1.7.1.7
   GMP + 2 H+ + NADPH → IMP + NADP+ + Ammonium  (cytosol)
   Genes: 696867.3.1041.peg
   Rhea 17188; KEGG R01134; MetaNetX MNXR100382

65. Adenylosuccinate Synthase, EC 6.3.4.4
   L-aspartate + GTP + IMP → N6-(1,2-Dicarboxyethyl)-AMP + GDP + 2 H+ + phosphate  (cytosol)
   Genes: 696867.3.1154.peg
   Rhea 15756; KEGG R01135; MetaNetX MNXR95495

66. IMP Dehydrogenase, EC 1.1.1.205
   H2O + IMP + NAD+ → H+ + NADH + Xanthosine 5-phosphate  (cytosol)
   Genes: 696867.3.4287_19.peg
   Rhea 11711; KEGG R01130; MetaNetX MNXR100830

67. GMP Synthase, EC 6.3.5.2
   ATP + L-glutamine + H2O + Xanthosine 5-phosphate → AMP + L-glutamate + GMP + 2 H+ + Diphosphate  (cytosol)
   Genes: 696867.3.4288_17.peg
   Rhea 11683; KEGG R01231; MetaNetX MNXR100384

68. 5-Nucleotidase (GMP), EC 3.1.3.5
   GMP + H2O → Guanosine + phosphate  (cytosol)
   Genes: SEE18569_RS18820 or SEE18569_RS16560 or SEE18569_RS21370
   Rhea 27717; KEGG R01227; MetaNetX MNXR100381

69. Guanosine ribohydrolase, EC 3.2.2.1
   Guanosine + H2O → Guanine + D-ribose  (cytosol)
   Genes: SEE18569_RS18725
   MetaNetX MNXR69180

70. guanosine kinase, EC 2.7.1.73
   ATP + Guanosine → ADP + GMP + H+  (cytosol)
   Genes: SEE18569_RS16575
   MetaNetX MNXR2817

71. Guanosine Aminohydrolase, EC 3.5.4.15
   Guanosine + H2O + H+ ⇌ Ammonium + xanthosine  (cytosol)
   Genes: SEE18569_RS08190
   KEGG R02145; MetaNetX MNXR105466

72. Xanthosine hydrolase, EC 3.2.2.8
   H2O + xanthosine → D-ribose + Xanthine  (cytosol)
   Genes: SEE18569_RS18725
   MetaNetX MNXR70077

73. 5-Nucleotidase (XMP), EC 3.1.3.5
   H2O + Xanthosine 5-phosphate → phosphate + xanthosine  (cytosol)
   Genes: SEE18569_RS21370 or SEE18569_RS16560 or SEE18569_RS18820
   Rhea 28533; KEGG R02719; MetaNetX MNXR102029

74. Ribonucleoside-Diphosphate Reductase (ADP), EC 1.17.4.1
   ADP + Reduced thioredoxin → dADP + H2O + Oxidized thioredoxin  (cytosol)
   Genes: SEE18569_RS07240 or (SEE18569_RS05190 and SEE18569_RS05195 and SEE18569_RS05185) or SEE18569_RS07245
   KEGG R02017; MetaNetX MNXR104060

75. Ribonucleoside-Diphosphate Reductase (GDP), EC 1.17.4.1
   GDP + Reduced thioredoxin → dGDP + H2O + Oxidized thioredoxin  (cytosol)
   Genes: SEE18569_RS07240 or (SEE18569_RS05185 and SEE18569_RS05195 and SEE18569_RS05190) or SEE18569_RS07245
   KEGG R02019; MetaNetX MNXR104062

76. Ribonucleoside-Diphosphate Reductase (UDP), EC 1.17.4.1
   Reduced thioredoxin + UDP → dUDP + H2O + Oxidized thioredoxin  (cytosol)
   Genes: SEE18569_RS07240 or (SEE18569_RS05190 and SEE18569_RS05195 and SEE18569_RS05185) or SEE18569_RS07245
   KEGG R02018; MetaNetX MNXR104066

77. ribonucleoside-triphosphate reductase (ATP), EC 1.17.4.2
   ATP + Reduced thioredoxin → dATP + H2O + Oxidized thioredoxin  (cytosol)
   Genes: SEE18569_RS19795
   KEGG R02014; MetaNetX MNXR104070

78. ribonucleoside-triphosphate reductase (GTP), EC 1.17.4.2
   GTP + Reduced thioredoxin → dGTP + H2O + Oxidized thioredoxin  (cytosol)
   Genes: SEE18569_RS19795
   KEGG R02020; MetaNetX MNXR104073

79. Sulfate Adenylyltransferase, EC 2.7.7.4
   ATP + H+ + sulfate → 5-adenylyl sulfate(2-) + Diphosphate  (cytosol)
   Genes: 696867.3.3834_9.peg or 696867.3.3835_10.peg
   KEGG R00529; MetaNetX MNXR104240

80. Adenylyl-Sulfate Kinase, EC 2.7.1.25
   5-adenylyl sulfate(2-) + ATP → ADP + H+ + Phosphoadenosine phosphosulfate  (cytosol)
   Genes: 696867.3.3833.peg
   Rhea 24155; KEGG R00509; MetaNetX MNXR95159

81. 3, 5-Bisphosphate Nucleotidase (Paps), EC 3.1.3.7
   H2O + Phosphoadenosine phosphosulfate → 5-adenylyl sulfate(2-) + phosphate  (cytosol)
   Genes: WP_001241922.1
   KEGG R00508; MetaNetX MNXR96322

82. Thymidine Kinase (ATP:Thymidine), EC 2.7.1.145, 2.7.1.21
   ATP + Thymidine → ADP + dTMP + H+  (cytosol)
   Genes: (WP_000068095.1 or SEE18569_RS12340) or WP_001173663.1
   KEGG R01567; MetaNetX MNXR104885

83. UMP Kinase, EC 2.7.4.14, 2.7.4.22, 2.7.4.4
   ATP + UMP ⇌ ADP + UDP  (cytosol)
   Genes: (SEE18569_RS16590 or WP_001220237.1) or (WP_000046966.1 or SEE18569_RS00460)
   KEGG R00158; MetaNetX MNXR105118

84. ITPcytidine 5-phosphotransferase, EC 2.7.4.14
   Cytidine + ITP(3-) → CMP + H+ + IDP(3-)  (cytosol)
   Genes: (SEE18569_RS14415 or WP_000125007.1) or (WP_000806786.1 or SEE18569_RS04305)
   MetaNetX MNXR73711

85. Nucleoside-Diphosphate Kinase (ATP:IDP), EC 2.7.4.6
   ATP + IDP(3-) ⇌ ADP + ITP(3-)  (cytosol)
   Genes: SEE18569_RS05960 or WP_000963846.1
   Rhea 30350; KEGG R00722; MetaNetX MNXR101941

Subsystem: Nucleotide interconversion